One subsystem of Recon4_OVCA (SysBioChalmers/EnzymeConstrained_humanModels), a genome-scale metabolic model of Homo sapiens: 446 reactions and 70 genes (part 1 of 3).

1. Transport into the Mitochondria (Carnitine)
   ocosatetraenoylcarnitine [cytosol] <=> ocosatetraenoylcarnitine [mitochondria]
   Genes: SLC25A20

2. Carnitine Transferase, EC 2.3.1.21
   CoA + ocosatetraenoylcarnitine <=> (7Z,10Z,13Z,16Z)-docosatetraenoyl-CoA + L-carnitine  (mitochondria)
   Genes: CPT2

3. Beta Oxidation of Long Chain Fatty Acid, EC 4.2.1.74
   (7Z,10Z,13Z,16Z)-docosatetraenoyl-CoA + CoA + FAD + H2O + NAD+ => acetyl-CoA + arachidonyl-CoA + FADH2 + H+ + NADH  (mitochondria)
   Genes: ACADM or ACADS

4. Acetyl Coenzyme A C-Acyltransferase, EC 2.3.1.16
   CoA + 3-Oxo-Cis-8-Tetradecenoyl Coenzyme A <=> acetyl-CoA + Cis-6-Dodecenoyl Coenzyme A  (mitochondria)
   Genes: HADHA or HADHB or ACAA2
   Evidence: PMID 10407780, 7775433

5. Acyl Coenzyme A Oxidase, EC 1.3.3.6
   O2 + Cis-6-Dodecenoyl Coenzyme A => H2O2 + trans,cis-lauro-2,6-dienoyl-CoA  (mitochondria)
   Genes: ACOX1
   Evidence: PMID 11356164, 7775433

6. Dodecenoyl Coenzyme A Isomerase, EC 5.3.3.8
   cis,cis-3,6-dodecadienoyl-CoA <=> trans,cis-lauro-2,6-dienoyl-CoA  (mitochondria)
   Genes: EHHADH or ECI1 or ECI2
   Evidence: PMID 10407780

7. Beta Oxidation of Long Chain Fatty Acid, EC 1.3.99.3
   arachidonyl-CoA + 9 CoA + 5 FAD + 9 H2O + 9 NAD+ => 10 acetyl-CoA + 5 FADH2 + 9 H+ + 9 NADH  (mitochondria)
   Genes: ACADM or ACADS
   Evidence: PMID 2565344, 3035565

8. Acyl Coenzyme A Oxidase, EC 1.3.3.6
   arachidonyl-CoA + O2 => 2-trans-cis,cis,cis,cis-4,8,11,14-eicosapentaenoyl-CoA + H2O2  (mitochondria)
   Genes: ACOX1
   Evidence: PMID 10407780, 7775433

9. C161 Transport into the Mitochondria, EC 2.3.1.21
   CoA + hexadecenoylcarnitine(9) <=> (2E)-hexadecenoyl-CoA + L-carnitine  (mitochondria)
   Genes: CPT2

10. Beta Oxidation Fatty Acid, EC 4.2.1.74
   (2E)-hexadecenoyl-CoA + 4 CoA + 3 FAD + 4 H2O + 4 NAD+ => 4 acetyl-CoA + 3 FADH2 + 4 H+ + 4 NADH + octanoyl-CoA  (mitochondria)
   Genes: ACADM or ACADS

11. Beta Oxidation of Med/Long Chain Fatty Acid, EC 1.3.99.3
   3 CoA + 3 FAD + 3 H2O + 3 NAD+ + octanoyl-CoA => 4 acetyl-CoA + 3 FADH2 + 3 H+ + 3 NADH  (mitochondria)
   Genes: ACADM or ACADS
   Evidence: PMID 2565344, 3035565

12. Trans-Oct-2-Enoyl Coenzyme A Reductase, EC 1.3.1.38
   NADP+ + octanoyl-CoA <=> (2E)-octenoyl-CoA + H+ + NADPH  (mitochondria)
   Genes: PECR or MECR
   Evidence: PMID 12654921

13. Acyl-CoA Oxidase, EC 1.3.3.6
   octanoyl-CoA + ubiquinone => (2E)-octenoyl-CoA + ubiquinol  (mitochondria)
   Genes: ACOX3 or ACOX1
   Evidence: PMID 17603022, 1774065, 3597357, 6240978, 7876265

14. Fatty Acid Beta Oxidation (C8->C6), Mitochondrial
   CoA + FAD + H2O + NAD+ + octanoyl-CoA => acetyl-CoA + FADH2 + H+ + hexanoyl-CoA + NADH  (mitochondria)
   Genes: ACADM or ECHS1 or HADH or ACAA2
   Evidence: PMID 20195903, 20490924

15. Trans-Hex-2-Enoyl Coenzyme A Reductase, EC 1.3.1.38
   (2E)-hexenoyl-CoA + H+ + NADPH <=> hexanoyl-CoA + NADP+  (mitochondria)
   Genes: PECR or MECR
   Evidence: PMID 12654921

16. Acyl-CoA Oxidase, EC 1.3.3.6
   hexanoyl-CoA + ubiquinone => (2E)-hexenoyl-CoA + ubiquinol  (mitochondria)
   Genes: ACOX3 or ACOX1
   Evidence: PMID 17603022, 1774065, 3597357, 6240978, 7876265

17. Fatty Acid Beta Oxidation (C6:1->C4:0), Mitochondrial
   (2E)-hexenoyl-CoA + CoA + H2O + NAD+ => acetyl-CoA + butyryl-CoA + H+ + NADH  (mitochondria)
   Genes: ECHS1 or HADH or ACAA2
   Evidence: PMID 20195903, 20490924

18. Fatty Acid Beta Oxidation (C4->C2), Mitochondrial
   butyryl-CoA + CoA + FAD + H2O + NAD+ => 2 acetyl-CoA + FADH2 + H+ + NADH  (mitochondria)
   Genes: ACADS or ECHS1 or HADH or ACAA2
   Evidence: PMID 20195903, 20490924

19. Fatty Acid Beta Oxidation (C6->C4), Mitochondrial
   CoA + FAD + H2O + hexanoyl-CoA + NAD+ => acetyl-CoA + butyryl-CoA + FADH2 + H+ + NADH  (mitochondria)
   Genes: ACADM or ECHS1 or HADH or ACAA2
   Evidence: PMID 20195903, 20490924

20. Transport of Hexanoyl Coenzyme A (N-C6:0CoA) from Mitochondria into Cytosol
   hexanoyl-CoA [mitochondria] => hexanoyl-CoA [cytosol]
   Genes: DBI
   Evidence: PMID 20511713, 11859412, 16908521, 8001684

21. Production of Hexanoylcarnitine
   hexanoyl-CoA + L-carnitine <=> CoA + Hexanoyl Carnitine  (cytosol)
   Genes: CPT1A or CPT1C or CPT1B
   Evidence: PMID 8214594, 8496747, 8491807

22. Trans-Hexadec-2-Enoyl Coenzyme A Reductase, EC 1.3.1.38
   NADP+ + palmitoyl-CoA <=> (2E)-hexadecenoyl-CoA + H+ + NADPH  (mitochondria)
   Genes: PECR or MECR
   Evidence: PMID 12654921

23. Transport of Octadecenoyl Coenzyme A into Mitochondrial Matrix, EC 2.3.1.21
   CoA + octadecenoylcarnitine(5) <=> L-carnitine + oleoyl-CoA  (mitochondria)
   Genes: CPT2
   Evidence: PMID 1528846, 1988962

24. Carnitine Transferase, EC 2.6.1.1
   (9E)-octadecenoylcarnitine + CoA <=> (2E)-octadecenoyl-CoA + L-carnitine  (mitochondria)
   Genes: CPT2

25. Beta Oxidation Fatty Acid, EC 4.2.1.74
   (2E)-octadecenoyl-CoA + 5 CoA + 4 FAD + 5 H2O + 5 NAD+ => 5 acetyl-CoA + 4 FADH2 + 5 H+ + 5 NADH + octanoyl-CoA  (mitochondria)
   Genes: ACADM or ACADS

26. Carnitine Transferase
   (6Z,9Z)-octadecadienoylcarnitine + CoA <=> (6Z,9Z)-octadecadienoyl-CoA + L-carnitine  (mitochondria)
   Genes: CPT2

27. Beta Oxidation of Fatty Acid, EC 4.2.1.74
   (6Z,9Z)-octadecadienoyl-CoA + 5 CoA + 3 FAD + 5 H2O + 5 NAD+ => 5 acetyl-CoA + 3 FADH2 + 5 H+ + 5 NADH + octanoyl-CoA  (mitochondria)
   Genes: ACADM or ACADS

28. Fatty Acid Beta Oxidation Trans (C18:2->C16:2), Mitochondrial
   (6Z,9Z)-octadecadienoyl-CoA + CoA + FAD + H2O + NAD+ => acetyl-CoA + FADH2 + H+ + NADH + Trans7,10-Hexadecadienoyl Coenzyme A  (mitochondria)
   Genes: ACADVL or HADHA or HADHB
   Evidence: PMID 20195903, 20490924

29. Fatty Acid Beta Oxidation (C16:2->C16:2Oh), Mitochondrial
   FAD + H2O + Trans7,10-Hexadecadienoyl Coenzyme A => FADH2 + 3-Hydroxy Trans7,10-Hexadecadienoyl Coenzyme A  (mitochondria)
   Genes: ACADVL or HADHA
   Evidence: PMID 21281499

30. Transport of 3-Hydroxy Trans7, 10-Hexadecadienoylcoa from Mitochondria into Cytosol
   3-Hydroxy Trans7,10-Hexadecadienoyl Coenzyme A [mitochondria] <=> 3-Hydroxy Trans7,10-Hexadecadienoyl Coenzyme A [cytosol]
   Genes: DBI
   Evidence: PMID 20511713, 11859412, 16908521, 8001684

31. Production of 3-Hydroxy Hexadecadienoyl Carnitine
   L-carnitine + 3-Hydroxy Trans7,10-Hexadecadienoyl Coenzyme A <=> CoA + 3-Hydroxy Trans7,10-Hexadecadienoyl Carnitine  (cytosol)
   Genes: CPT1A or CPT1C or CPT1B
   Evidence: PMID 21281499

32. Fatty Acid Beta Oxidation Trans (C16:2->C14:2), Mitochondrial
   CoA + FAD + H2O + NAD+ + Trans7,10-Hexadecadienoyl Coenzyme A => acetyl-CoA + FADH2 + H+ + NADH + Trans5,8Tetradecadienoyl Coenzyme A  (mitochondria)
   Genes: ACADVL or HADHA or HADHB
   Evidence: PMID 20195903, 20490924

33. Fatty Acid Beta Oxidation (C14:2->C14:2Oh), Mitochondrial
   FAD + H2O + Trans5,8Tetradecadienoyl Coenzyme A => FADH2 + 3-Hydroxy Trans5,8Tetradecadienoyl Coenzyme A  (mitochondria)
   Genes: ACADVL or HADHA
   Evidence: PMID 21281499

34. Transport of 3-Hydroxytetradeca Dienoyl Coenzyme A from Mitochondria into Cytosol
   3-Hydroxy Trans5,8Tetradecadienoyl Coenzyme A [mitochondria] <=> 3-Hydroxy Trans5,8Tetradecadienoyl Coenzyme A [cytosol]
   Genes: DBI
   Evidence: PMID 20511713, 11859412, 16908521, 8001684

35. Production of 3-Hydroxytetradeca Dienoyl Carnitine
   L-carnitine + 3-Hydroxy Trans5,8Tetradecadienoyl Coenzyme A <=> CoA + 3-Hydroxy Trans5,8Tetradecadienoyl Carnitine  (cytosol)
   Genes: CPT1A or CPT1C or CPT1B
   Evidence: PMID 21281499

36. Fatty Acid Beta Oxidation Trans (C14:2->C12:2), Mitochondrial
   CoA + FAD + H2O + NAD+ + Trans5,8Tetradecadienoyl Coenzyme A => acetyl-CoA + FADH2 + H+ + NADH + Trans3,6Dodecadienoyl Coenzyme A  (mitochondria)
   Genes: ACADVL or HADHA or HADHB
   Evidence: PMID 20195903, 20490924

37. Isomerization Trans (C12:2), Mitochondrial
   Trans3,6Dodecadienoyl Coenzyme A => Trans2,6Dodecadienoyl Coenzyme A  (mitochondria)
   Genes: ECI1

38. Fatty Acid Beta Oxidation Trans (C12:2->C10:1), Mitochondrial
   CoA + H2O + NAD+ + Trans2,6Dodecadienoyl Coenzyme A => acetyl-CoA + H+ + NADH + Trans4Decenoyl Coenzyme A  (mitochondria)
   Genes: ECHS1 or HADH or ACAA2
   Evidence: PMID 20195903, 20490924

39. Fatty Acid Beta Oxidation Trans (C10:1->C10:2), Mitochondrial
   FAD + Trans4Decenoyl Coenzyme A => FADH2 + Cis2Trans4Decadienoyl Coenzyme A  (mitochondria)
   Genes: ACADM
   Evidence: PMID 15337167

40. Fatty Acid Beta Oxidation Trans (C10:2->C10:1), Mitochondrial
   H+ + NADPH + Cis2Trans4Decadienoyl Coenzyme A => NADP+ + trans-3-decenoyl-CoA  (mitochondria)
   Genes: DECR1
   Evidence: PMID 7818482

41. Isomerization (C10:1), Mitochondrial
   trans-3-decenoyl-CoA => (2E)-decenoyl-CoA  (mitochondria)
   Genes: ECI1

42. Trans-Dec-2-Enoyl Coenzyme A Reductase, EC 1.3.1.38
   decanoyl-CoA + NADP+ <=> (2E)-decenoyl-CoA + H+ + NADPH  (mitochondria)
   Genes: PECR or MECR
   Evidence: PMID 12654921

43. Fatty Acid Beta Oxidation (C10:1->C8), Mitochondrial
   (2E)-decenoyl-CoA + CoA + H2O + NAD+ => acetyl-CoA + H+ + NADH + octanoyl-CoA  (mitochondria)
   Genes: ECHS1 or HADH or ACAA2
   Evidence: PMID 20195903, 20490924

44. Hydrolysis of Trans7, 10-Hexadecadienoylcoa to 7Z, 10Z-Hexadecadienoic Acid, EC 3.1.2.2
   H2O + Trans7,10-Hexadecadienoyl Coenzyme A => CoA + H+ + 7Z,10Z-Hexadecadienoic Acid  (mitochondria)
   Genes: ACOT7 or ACOT8 or ACOT2 or ACOT13
   Evidence: PMID 11755680

45. Carnitine Transferase
   CoA + Alpha-Linolenyl Carnitine <=> L-carnitine + linolenoyl-CoA  (mitochondria)
   Genes: CPT2

46. R Group Transport into the Mitochondria, EC 1.7.14.1
   CoA + R Total 2 Carnitine <=> L-carnitine + R Total 2 Coenzyme A  (mitochondria)
   Genes: CPT2
   Evidence: PMID 11274214, 1528846, 1988962

47. R Group Transport into the Mitochondria, EC 5.1.3.1
   CoA + R Total 3 Carnitine <=> L-carnitine + R Total 3 Coenzyme A  (mitochondria)
   Genes: CPT2
   Evidence: PMID 11274214, 1528846, 1988962

48. R Group Transport into the Mitochondria
   CoA + R Total Carnitine <=> L-carnitine + R Total Coenzyme A  (mitochondria)
   Genes: CPT2
   Evidence: PMID 11274214, 1528846, 1988962

49. Carnitine Transferase, EC 2.4.99.7
   (6Z,9Z,12Z,15Z)-octadecatetraenoylcarnitine + CoA <=> (6Z,9Z,12Z,15Z)-octadecatetraenoyl-CoA + L-carnitine  (mitochondria)
   Genes: CPT2

50. Beta Oxidation of Fatty Acid, EC 4.2.1.74
   (6Z,9Z,12Z,15Z)-octadecatetraenoyl-CoA + 5 CoA + FAD + 5 H2O + 5 NAD+ => 5 acetyl-CoA + FADH2 + 5 H+ + 5 NADH + octanoyl-CoA  (mitochondria)
   Genes: ACADM or ACADS

51. Fatty Acid Beta Oxidation (C18:4->C16:4), Mitochondrial
   (6Z,9Z,12Z,15Z)-octadecatetraenoyl-CoA + CoA + FAD + H2O + NAD+ => acetyl-CoA + FADH2 + H+ + NADH + 4,7,10,13-Hexadecatetraenoyl Coenzyme A  (mitochondria)
   Genes: ACADVL or HADHA or HADHB
   Evidence: PMID 20195903, 20490924

52. Fatty Acid Beta Oxidation (C16:4->C16:5), Mitochondrial
   FAD + 4,7,10,13-Hexadecatetraenoyl Coenzyme A => FADH2 + 2,4,7,10,13-Hexadecapentaenoyl Coenzyme A  (mitochondria)
   Genes: ACADVL

53. Fatty Acid Beta Oxidation (C16:5->C16:4), Mitochondrial
   H+ + NADPH + 2,4,7,10,13-Hexadecapentaenoyl Coenzyme A => NADP+ + 3,7,10,13-Hexadecatetraenoyl Coenzyme A  (mitochondria)
   Genes: DECR1
   Evidence: PMID 7818482

54. Isomerization (C16:4), Mitochondrial
   3,7,10,13-Hexadecatetraenoyl Coenzyme A => 2,7,10,13-Hexadecatetraenoyl Coenzyme A  (mitochondria)
   Genes: ECI1

55. Fatty Acid Beta Oxidation (C16:4->C14:3), Mitochondrial
   CoA + H2O + NAD+ + 2,7,10,13-Hexadecatetraenoyl Coenzyme A => acetyl-CoA + H+ + NADH + 5,8,11-Tetradecatrienoyl Coenzyme A  (mitochondria)
   Genes: HADHA or HADHB
   Evidence: PMID 20195903, 20490924

56. Fatty Acid Beta Oxidation (C14:3->C12:3), Mitochondrial
   CoA + FAD + H2O + NAD+ + 5,8,11-Tetradecatrienoyl Coenzyme A => acetyl-CoA + FADH2 + H+ + NADH + 3,6,9-Dodecatrienoyl Coenzyme A  (mitochondria)
   Genes: ACADVL or HADHA or HADHB
   Evidence: PMID 20195903, 20490924

57. Isomerization (C12:3), Mitochondrial
   3,6,9-Dodecatrienoyl Coenzyme A => 2,6,9-Dodecatrienoyl Coenzyme A  (mitochondria)
   Genes: ECI1

58. Fatty Acid Beta Oxidation (C12:3->C10:2), Mitochondrial
   CoA + H2O + NAD+ + 2,6,9-Dodecatrienoyl Coenzyme A => acetyl-CoA + H+ + NADH + 4,7-Decadienoyl Coenzyme A  (mitochondria)
   Genes: ECHS1 or HADH or ACAA2
   Evidence: PMID 20195903, 20490924

59. Fatty Acid Beta Oxidation (C10:2->C10:3), Mitochondrial
   FAD + 4,7-Decadienoyl Coenzyme A => FADH2 + 2,4,7-Decatrienoyl Coenzyme A  (mitochondria)
   Genes: ACADM
   Evidence: PMID 15337167

60. Fatty Acid Beta Oxidation (C10:3->C10:2), Mitochondrial
   H+ + NADPH + 2,4,7-Decatrienoyl Coenzyme A => NADP+ + 3,7-Decadienoyl Coenzyme A  (mitochondria)
   Genes: DECR1
   Evidence: PMID 7818482

61. Isomerization (C10:2), Mitochondrial
   3,7-Decadienoyl Coenzyme A => 2,7-Decadienoyl Coenzyme A  (mitochondria)
   Genes: ECI1

62. Fatty Acid Beta Oxidation (C10:2->C8:1), Mitochondrial
   CoA + H2O + NAD+ + 2,7-Decadienoyl Coenzyme A => acetyl-CoA + H+ + NADH + 5-Octenoyl Coenzyme A  (mitochondria)
   Genes: ECHS1 or HADH or ACAA2
   Evidence: PMID 20195903, 20490924

63. Fatty Acid Beta Oxidation (C8:1->C6:1), Mitochondrial
   CoA + FAD + H2O + NAD+ + 5-Octenoyl Coenzyme A => acetyl-CoA + FADH2 + H+ + NADH + 3-Hexenoyl Coenzyme A  (mitochondria)
   Genes: ACADM or ECHS1 or HADH or ACAA2
   Evidence: PMID 20195903, 20490924

64. Isomerization (C6:1), Mitochondrial
   3-Hexenoyl Coenzyme A => (2E)-hexenoyl-CoA  (mitochondria)
   Genes: ECI1

65. Carnitine Transferase
   CoA + (9Z,12Z,15Z,18Z,21Z)-tetracosapentaenoylcarnitine <=> L-carnitine + (9Z,12Z,15Z,18Z,21Z)-tetracosapentaenoyl-CoA  (mitochondria)
   Genes: CPT2

66. Carnitine Transferase
   CoA + (6Z,9Z,12Z,15Z,18Z)-tetracosapentaenoylcarnitine <=> L-carnitine + (6Z,9Z,12Z,15Z,18Z)-tetracosapentaenoyl-CoA  (mitochondria)
   Genes: CPT2

67. Carnitine Transferase, EC 3.6.1.15
   CoA + (9Z,12Z,15Z,18Z)-tetracosatetraenoylcarnitine <=> L-carnitine + (9Z,12Z,15Z,18Z)-tetracosatetraenoyl-CoA  (mitochondria)
   Genes: CPT2

68. Carnitine Transferase
   CoA + tetradecenoylcarnitine(5) <=> L-carnitine + myristoyl-CoA  (mitochondria)
   Genes: CPT2

69. Palmitoyl Coenzyme A:L-Carnitine O-Palmitoyltransferase, EC 2.3.1.21
   L-carnitine + palmitoleoyl-CoA <=> CoA + palmitoleoyl-carnitine  (mitochondria)
   Genes: CPT1A or CPT2
   Evidence: PMID 1735445, 1988962, 2355017, 6361812, 7892212

70. C161 Transport into the Mitochondria, EC 2.3.1.21
   palmitoleoyl-carnitine [cytosol] <=> palmitoleoyl-carnitine [mitochondria]
   Genes: SLC25A20

71. Transport of 11-Octadecenoyl Carnitine into the Mitochondrial Matrix
   CoA + 11-Octadecenoyl Carnitine <=> L-carnitine + 11-Octadecenoyl Coenzyme A  (mitochondria)
   Genes: CPT2

72. Transport of Octadecenoyl Coenzyme A into Mitochondrial Matrix
   CoA + Octadecenoyl Carnitine (Hypothetical, Position Of Double Bond Unknown) <=> L-carnitine + Octadecenoyl Coenzyme A  (mitochondria)
   Genes: CPT2

73. Fatty Acid Beta Oxidation (C18:1->C18:1Oh), Mitochondrial
   FAD + H2O + Octadecenoyl Coenzyme A => FADH2 + 3-Hydroxyoctadecenoyl Coenzyme A  (mitochondria)
   Genes: ACADVL or HADHA
   Evidence: PMID 9510849

74. Transport of 3-Hydroxyoctadecenoylcoa from Mitochondria into the Cytosol
   3-Hydroxyoctadecenoyl Coenzyme A [mitochondria] <=> 3-Hydroxyoctadecenoyl Coenzyme A [cytosol]
   Genes: DBI
   Evidence: PMID 20511713, 11859412, 16908521, 8001684

75. Production of 3-Hydroxyoctadecenoylcarnitinec
   L-carnitine + 3-Hydroxyoctadecenoyl Coenzyme A <=> CoA + 3-Hydroxy-Octadecenoyl Carnitine  (cytosol)
   Genes: CPT1A or CPT1C or CPT1B

76. Beta Oxidation Fatty Acid, EC 4.2.1.74
   5 CoA + 4 FAD + 5 H2O + 5 NAD+ + 11-Octadecenoyl Coenzyme A => 5 acetyl-CoA + 4 FADH2 + 5 H+ + 5 NADH + octanoyl-CoA  (mitochondria)
   Genes: ACADM or ACADS

77. Fatty Acid Beta Oxidation (C18:1->C16:1), Mitochondrial
   CoA + FAD + H2O + NAD+ + 11-Octadecenoyl Coenzyme A => acetyl-CoA + FADH2 + H+ + NADH + palmitoleoyl-CoA  (mitochondria)
   Genes: ACADVL or HADHA or HADHB
   Evidence: PMID 20195903, 20490924

78. Beta Oxidation Fatty Acid, EC 4.2.1.74
   4 CoA + 3 FAD + 4 H2O + 4 NAD+ + palmitoleoyl-CoA => 4 acetyl-CoA + 3 FADH2 + 4 H+ + 4 NADH + octanoyl-CoA  (mitochondria)
   Genes: ACADM or ACADS

79. Fatty Acid Beta Oxidation (C16:1->C14:1), Mitochondrial
   CoA + FAD + H2O + NAD+ + palmitoleoyl-CoA => acetyl-CoA + FADH2 + H+ + NADH + 7-Tetradecenoyl Coenzyme A  (mitochondria)
   Genes: ACADVL or HADHA or HADHB
   Evidence: PMID 20195903, 20490924

80. Fatty Acid Beta Oxidation (C14:1->C12:1), Mitochondrial
   CoA + FAD + H2O + NAD+ + 7-Tetradecenoyl Coenzyme A => acetyl-CoA + FADH2 + H+ + NADH + 5-Dodecenoyl Coenzyme A  (mitochondria)
   Genes: ACADVL or HADHA or HADHB
   Evidence: PMID 20195903, 20490924

81. Fatty Acid Beta Oxidation (C12:1->C10:1), Mitochondrial
   CoA + FAD + H2O + NAD+ + 5-Dodecenoyl Coenzyme A => acetyl-CoA + FADH2 + H+ + NADH + trans-3-decenoyl-CoA  (mitochondria)
   Genes: ACADM or ECHS1 or HADH or ACAA2
   Evidence: PMID 20195903, 20490924

82. Fatty Acid Beta Oxidation (C14:1->C14:1Oh), Mitochondrial
   FAD + H2O + 7-Tetradecenoyl Coenzyme A => FADH2 + 3-Hydroxy Tetradecenoyl-7 Coenzyme A  (mitochondria)
   Genes: ACADVL or HADHA
   Evidence: PMID 21281499

83. Transport of 3-Hydroxytetradecenoyl Coenzyme A from Mitochondria into Cytosol
   3-Hydroxy Tetradecenoyl-7 Coenzyme A [mitochondria] <=> 3-Hydroxy Tetradecenoyl-7 Coenzyme A [cytosol]
   Genes: DBI
   Evidence: PMID 20511713, 11859412, 16908521, 8001684

84. Production of 3-Hydroxytetradecenoyl Carnitine
   L-carnitine + 3-Hydroxy Tetradecenoyl-7 Coenzyme A <=> CoA + 3-Hydroxy Tetradecenoyl-7-Carnitine  (cytosol)
   Genes: CPT1A or CPT1C or CPT1B
   Evidence: PMID 21281499

85. Production of 3-Hydroxyhexadecenoylcoa
   FAD + H2O + palmitoleoyl-CoA => FADH2 + 3-Hydroxyhexadecenoyl Coenzyme A  (mitochondria)
   Genes: ACADVL or HADHA
   Evidence: PMID 9510849

86. Transport of 3-Hydroxyhexadecenoylcoa from Mitochondria into the Cytosol
   3-Hydroxyhexadecenoyl Coenzyme A [mitochondria] <=> 3-Hydroxyhexadecenoyl Coenzyme A [cytosol]
   Genes: DBI
   Evidence: PMID 20511713, 11859412, 16908521, 8001684

87. Production of 3-Hydroxyhexadecenoylcarnitine
   L-carnitine + 3-Hydroxyhexadecenoyl Coenzyme A <=> CoA + 3-Hydroxyhexadecenoylcarnitine  (cytosol)
   Genes: CPT1A or CPT1C or CPT1B

88. Beta Oxidation of Long Chain Fatty Acid, EC 1.3.99.3
   6 CoA + 6 FAD + 6 H2O + myristoyl-CoA + 6 NAD+ => 7 acetyl-CoA + 6 FADH2 + 6 H+ + 6 NADH  (mitochondria)
   Genes: ACADM or ACADS
   Evidence: PMID 2565344

89. Trans-Tetradec-2-Enoyl Coenzyme A Reductase, EC 1.3.1.38
   myristoyl-CoA + NADP+ <=> (2E)-tetradecenoyl-CoA + H+ + NADPH  (mitochondria)
   Genes: PECR or MECR
   Evidence: PMID 12654921

90. Acyl-CoA Oxidase, EC 1.3.3.6
   myristoyl-CoA + ubiquinone => (2E)-tetradecenoyl-CoA + ubiquinol  (mitochondria)
   Genes: ACOX3 or ACOX1
   Evidence: PMID 17603022, 1774065, 3597357, 6240978, 7876265

91. Fatty Acid Beta Oxidation (C14->C12), Mitochondrial
   CoA + FAD + H2O + myristoyl-CoA + NAD+ => acetyl-CoA + FADH2 + H+ + lauroyl-CoA + NADH  (mitochondria)
   Genes: ACADVL or HADHA or HADHB
   Evidence: PMID 20195903, 20490924

92. Trans-Dodec-2-Enoyl Coenzyme A Reductase, EC 1.3.1.38
   lauroyl-CoA + NADP+ <=> (2E)-dodecenoyl-CoA + H+ + NADPH  (mitochondria)
   Genes: PECR or MECR
   Evidence: PMID 12654921

93. Acyl-CoA Oxidase, EC 1.3.3.6
   lauroyl-CoA + ubiquinone => (2E)-dodecenoyl-CoA + ubiquinol  (mitochondria)
   Genes: ACOX3 or ACOX1
   Evidence: PMID 17603022, 1774065, 3597357, 6240978, 7876265

94. Fatty Acid Beta Oxidation (C12->C10), Mitochondrial
   CoA + FAD + H2O + lauroyl-CoA + NAD+ => acetyl-CoA + decanoyl-CoA + FADH2 + H+ + NADH  (mitochondria)
   Genes: ACADM or ECHS1 or HADH or ACAA2
   Evidence: PMID 20195903, 20490924

95. Acyl-CoA Oxidase, EC 1.3.3.6
   decanoyl-CoA + ubiquinone => (2E)-decenoyl-CoA + ubiquinol  (mitochondria)
   Genes: ACOX3 or ACOX1
   Evidence: PMID 17603022, 1774065, 3597357, 6240978, 7876265

96. Fatty Acid Beta Oxidation (C10->Ohc10), Mitochondrial
   decanoyl-CoA + FAD + H2O => (S)-hydroxydecanoyl-CoA + FADH2  (mitochondria)
   Genes: ACADM or ECHS1
   Evidence: PMID 1730577, 1912723, 7318031

97. Transport of (S)-3-Hydroxydecanoyl Coenzyme A from Mitochondria into the Cytosol
   (S)-hydroxydecanoyl-CoA [mitochondria] <=> (S)-hydroxydecanoyl-CoA [cytosol]
   Genes: DBI
   Evidence: PMID 20511713, 11859412, 16908521, 8001684

98. Production of 3-Ohdecanoylcarnitinec
   L-carnitine + (S)-hydroxydecanoyl-CoA <=> CoA + 3-Hydroxydecanoylcarnitine  (cytosol)
   Genes: CPT1A or CPT1C or CPT1B

99. Fatty Acid Beta Oxidation (C10->C8), Mitochondrial
   CoA + decanoyl-CoA + FAD + H2O + NAD+ => acetyl-CoA + FADH2 + H+ + NADH + octanoyl-CoA  (mitochondria)
   Genes: ACADM or ECHS1 or HADH or ACAA2
   Evidence: PMID 20195903, 20490924

100. Fatty Acid Beta Oxidation (C12->Ohc12), Mitochondrial
   FAD + H2O + lauroyl-CoA => (S)-3-hydroxydodecanoyl-CoA + FADH2  (mitochondria)
   Genes: ACADM or ECHS1
   Evidence: PMID 1730577

101. Transport of (S)-3-Hydroxydodecanoyl Coenzyme A from Mitochondria into the Cytosol
   (S)-3-hydroxydodecanoyl-CoA [mitochondria] <=> (S)-3-hydroxydodecanoyl-CoA [cytosol]
   Genes: DBI
   Evidence: PMID 20511713, 11859412, 16908521, 8001684

102. Production of 3-Ohdodecanoylcarnitinec
   L-carnitine + (S)-3-hydroxydodecanoyl-CoA <=> CoA + 3-Hydroxydodecanoylcarnitine  (cytosol)
   Genes: CPT1A or CPT1C or CPT1B

103. Fatty Acid Beta Oxidation (C14->C14Oh), Mitochondrial
   FAD + H2O + myristoyl-CoA => (S)-3-hydroxytetradecanoyl-CoA + FADH2  (mitochondria)
   Genes: ACADVL or HADHA
   Evidence: PMID 11427448

104. Transport of (S)-3-Hydroxytetradecanoyl Coenzyme A from Mitochondria into the Cytosol
   (S)-3-hydroxytetradecanoyl-CoA [mitochondria] <=> (S)-3-hydroxytetradecanoyl-CoA [cytosol]
   Genes: DBI
   Evidence: PMID 20511713, 11859412, 16908521, 8001684

105. Production of 3-Hydroxytetradecanoylcarnitine
   L-carnitine + (S)-3-hydroxytetradecanoyl-CoA <=> CoA + 3-Hydroxy-Tetradecanoyl Carnitine  (cytosol)
   Genes: CPT1A or CPT1C or CPT1B

106. Beta Oxidation of Fatty Acid, EC 4.2.1.74
   5 CoA + 2 FAD + 5 H2O + linolenoyl-CoA + 5 NAD+ => 5 acetyl-CoA + 2 FADH2 + 5 H+ + 5 NADH + octanoyl-CoA  (mitochondria)
   Genes: ACADM or ACADS

107. Fatty Acid Beta Oxidation (C18:3->C16:3), Mitochondrial
   CoA + FAD + H2O + linolenoyl-CoA + NAD+ => acetyl-CoA + FADH2 + H+ + NADH + 7,10,13-Hexadecatrienoyl Coenzyme A  (mitochondria)
   Genes: ACADVL or HADHA or HADHB
   Evidence: PMID 20195903, 20490924

108. Fatty Acid Beta Oxidation (C16:3->C14:3), Mitochondrial
   CoA + FAD + H2O + NAD+ + 7,10,13-Hexadecatrienoyl Coenzyme A => acetyl-CoA + FADH2 + H+ + NADH + 5,8,11-Tetradecatrienoyl Coenzyme A  (mitochondria)
   Genes: ACADVL or HADHA or HADHB
   Evidence: PMID 20195903, 20490924

109. Hydrolysis of 7, 10, 13-Hexadecatrienoylcoa to 7, 10, 13-Hexadecatrienoic Acid, EC 3.1.2.2
   H2O + 7,10,13-Hexadecatrienoyl Coenzyme A => CoA + H+ + (Z,Z,Z)-7,10,13-Hexadecatrienoic Acid  (mitochondria)
   Genes: ACOT7 or ACOT8 or ACOT2 or ACOT13
   Evidence: PMID 11755680

110. Beta Oxidation Fatty Acid, EC 4.2.1.74
   5 CoA + 4 FAD + 5 H2O + 5 NAD+ + oleoyl-CoA => 5 acetyl-CoA + 4 FADH2 + 5 H+ + 5 NADH + octanoyl-CoA  (mitochondria)
   Genes: ACADM or ACADS

111. Aldehyde Dehydrogenase (Pristanal, NAD)
   H2O + NAD+ + 2(S)-pristanal => 2 H+ + NADH + pristanic acid  (cytosol)
   Genes: ALDH3A2
   Evidence: PMID 11591435, 8528251

112. Fatty-Acid- Coenzyme A Ligase, EC 6.2.1.3
   ATP + CoA + pristanic acid => AMP + PPi + Pristanoyl Coenzyme A  (cytosol)
   Genes: SLC27A2
   Evidence: PMID 11591435

113. Transport into the Mitochondria (Carnitine)
   eicosanoylcarnitine [cytosol] <=> eicosanoylcarnitine [mitochondria]
   Genes: SLC25A20

114. C160 Transport into the Mitochondria
   L-palmitoylcarnitine [cytosol] <=> L-palmitoylcarnitine [mitochondria]
   Genes: SLC25A20
   Evidence: PMID 14598172

115. C180 Transport into the Mitochondria
   stearoylcarnitine [cytosol] <=> stearoylcarnitine [mitochondria]
   Genes: SLC25A20
   Evidence: PMID 14598172

116. Transport of Octadecenoyl Coenzyme A into Mitochondrial Matrix, EC 2.3.1.21
   L-carnitine + oleoyl-CoA <=> CoA + octadecenoylcarnitine(5)  (cytosol)
   Genes: CPT1A or CPT1C or CPT1B
   Evidence: PMID 1988962

117. C181 Transport into the Mitochondria, EC 2.3.1.21
   octadecenoylcarnitine(5) [cytosol] <=> octadecenoylcarnitine(5) [mitochondria]
   Genes: SLC25A20
   Evidence: PMID 14598172

118. Arachidonic Acid Transport into the Mitochondria
   arachidonyl-carnitine [cytosol] <=> arachidonyl-carnitine [mitochondria]
   Genes: SLC25A20
   Evidence: PMID 14598172

119. Transport into the Mitochondria (Carnitine)
   (7Z,10Z,13Z,16Z,19Z)-docosapentaenoylcarnitine [cytosol] <=> (7Z,10Z,13Z,16Z,19Z)-docosapentaenoylcarnitine [mitochondria]
   Genes: SLC25A20

120. Transport into the Mitochondria (Carnitine), EC 3.5.4.12
   (4Z,7Z,10Z,13Z,16Z)-docosapentaenoylcarnitine [cytosol] <=> (4Z,7Z,10Z,13Z,16Z)-docosapentaenoylcarnitine [mitochondria]
   Genes: SLC25A20

121. Carnitine O-Palmitoyltransferase, EC 2.3.1.21
   dihomo-gamma-linolenoyl-CoA + L-carnitine <=> CoA + eicosatrienoylcarnitine  (cytosol)
   Genes: CPT1A or CPT1C or CPT1B

122. Transport into the Mitochondria (Carnitine)
   eicosatrienoylcarnitine [cytosol] <=> eicosatrienoylcarnitine [mitochondria]
   Genes: SLC25A20

123. Transport of 8Z,11Z,14Z,17Z-Eicosatetraenoylcarnitine, Mitochondrial
   (8Z,11Z,14Z,17Z)-eicosatetraenoylcarnitine [cytosol] <=> (8Z,11Z,14Z,17Z)-eicosatetraenoylcarnitine [mitochondria]
   Genes: SLC25A20

124. Fatty-Acyl-Acp Hydrolase, EC 3.1.2.14
   dodecanoyl-[ACP] + H2O <=> [ACP] + H+ + lauric acid  (cytosol)
   Genes: OLAH
   Evidence: PMID 9159116

125. Fatty-Acyl-Acp Hydrolase, EC 3.1.2.14
   H2O + tetradecanoyl-[ACP] <=> [ACP] + H+ + myristic acid  (cytosol)
   Genes: OLAH
   Evidence: PMID 9159116

126. Fatty-Acid- Coenzyme A Ligase, EC 6.2.1.3
   ATP + CoA + elaidate <=> (2E)-octadecenoyl-CoA + AMP + PPi  (cytosol)
   Genes: ACSL1
   Evidence: PMID 15292367

127. Carnitine O-Palmitoyltransferase, EC 2.3.1.21
   (2E)-octadecenoyl-CoA + L-carnitine <=> (9E)-octadecenoylcarnitine + CoA  (cytosol)
   Genes: CPT1A or CPT1C or CPT1B

128. Transport of (9E)-Octadecenoylcarnitine, Mitochondrial, EC 2.3.1.21
   (9E)-octadecenoylcarnitine [cytosol] <=> (9E)-octadecenoylcarnitine [mitochondria]
   Genes: SLC25A20

129. Fatty-Acid- Coenzyme A Ligase, EC 6.2.1.3
   ATP + CoA + linolenate <=> AMP + linolenoyl-CoA + PPi  (cytosol)
   Genes: ACSL1
   Evidence: PMID 15292367

130. Carnitine O-Palmitoyltransferase, EC 2.3.1.21
   L-carnitine + linolenoyl-CoA <=> CoA + Alpha-Linolenyl Carnitine  (cytosol)
   Genes: CPT1A or CPT1C or CPT1B

131. Transport into the Mitochondria (Carnitine)
   Alpha-Linolenyl Carnitine [cytosol] <=> Alpha-Linolenyl Carnitine [mitochondria]
   Genes: SLC25A20

132. Fatty-Acid- Coenzyme A Ligase, EC 6.2.1.3
   ATP + CoA + Phytanate <=> AMP + phytanoyl-CoA + PPi  (cytosol)
   Genes: SLC27A2

133. Fatty-Acid- Coenzyme A Ligase (N-C26:0), EC 6.2.1.3
   ATP + cerotic acid + CoA <=> AMP + hexacosanoyl-CoA + PPi  (cytosol)
   Genes: ACSL1
   Evidence: PMID 15292367

134. Carnitine O-Palmitoyltransferase, EC 2.3.1.21
   hexacosanoyl-CoA + L-carnitine <=> CoA + hexacosanoylcarnitine  (cytosol)
   Genes: CPT1A or CPT1C or CPT1B

135. Fatty-Acid- Coenzyme A Ligase (Butanoate), Mitochondrial, EC 6.2.1.2
   ATP + CoA + butyrate => AMP + butyryl-CoA + PPi  (mitochondria)
   Genes: ACSM1
   Evidence: PMID 11470804, 3297476

136. Beta Oxidation of Long Chain Fatty Acid (Odd Chain), EC 1.3.99.3
   7 CoA + 7 FAD + 7 H2O + heptadecanoyl-CoA + 7 NAD+ => 7 acetyl-CoA + 7 FADH2 + 7 H+ + 7 NADH + propanoyl-CoA  (mitochondria)
   Genes: ACADM
   Evidence: PMID 2565344

137. Beta Oxidation of Fatty Acid, EC 4.2.1.74
   5 CoA + 3 FAD + 5 H2O + linoleoyl-CoA + 5 NAD+ => 5 acetyl-CoA + 3 FADH2 + 5 H+ + 5 NADH + octanoyl-CoA  (mitochondria)
   Genes: ACADM or ACADS

138. Beta Oxidation of Long Chain Fatty Acid, EC 4.2.1.74
   CoA + eicosanoyl-CoA + FAD + H2O + NAD+ => acetyl-CoA + FADH2 + H+ + NADH + stearoyl-CoA  (mitochondria)
   Genes: ACADM or ACADS

139. Beta Oxidation of Long Chain Fatty Acid, EC 1.3.99.3
   CoA + FAD + H2O + NAD+ + stearoyl-CoA => acetyl-CoA + FADH2 + H+ + NADH + palmitoyl-CoA  (mitochondria)
   Genes: ACADM or ACADS
   Evidence: PMID 2565344, 3035565

140. Beta Oxidation of Long Chain Fatty Acid, EC 1.3.99.3
   7 CoA + 7 FAD + 7 H2O + 7 NAD+ + palmitoyl-CoA => 8 acetyl-CoA + 7 FADH2 + 7 H+ + 7 NADH  (mitochondria)
   Genes: ACADM or ACADS
   Evidence: PMID 2565344, 3035565

141. Beta Oxidation of Long Chain Fatty Acid, EC 4.2.1.74
   4 CoA + 4 FAD + 4 H2O + 4 NAD+ + palmitoyl-CoA => 4 acetyl-CoA + 4 FADH2 + 4 H+ + 4 NADH + octanoyl-CoA  (mitochondria)
   Genes: ACADM or ACADS

142. Palmitoyl Coenzyme A:Oxygen 2-Oxidoreductase, EC 1.3.99.3
   palmitoyl-CoA + ubiquinone => (2E)-hexadecenoyl-CoA + ubiquinol  (mitochondria)
   Genes: ACADVL or ACOX3 or ACADL or ACADM or ACOX1
   Evidence: PMID 17603022, 1774065, 3597357, 6240978, 7876265

143. Fatty Acid Beta Oxidation (C16->C14), Mitochondrial
   CoA + FAD + H2O + NAD+ + palmitoyl-CoA => acetyl-CoA + FADH2 + H+ + myristoyl-CoA + NADH  (mitochondria)
   Genes: ACADVL or HADHA or HADHB
   Evidence: PMID 20195903, 20490924

144. Fatty Acid Beta Oxidation (C16->C16Oh), Mitochondrial
   FAD + H2O + palmitoyl-CoA => FADH2 + 3-Hydroxyhexadecanoyl Coenzyme A  (mitochondria)
   Genes: ACADVL or HADHA
   Evidence: PMID 9510849

145. Transport of 3-Hydroxyhexadecanoylcoa from Mitochondria into the Cytosol
   3-Hydroxyhexadecanoyl Coenzyme A [mitochondria] <=> 3-Hydroxyhexadecanoyl Coenzyme A [cytosol]
   Genes: DBI
   Evidence: PMID 20511713, 11859412, 16908521, 8001684

146. Production of 3-Hydroxyhexadecanoylcarnitinec
   L-carnitine + 3-Hydroxyhexadecanoyl Coenzyme A <=> CoA + 3-Hydroxyhexadecanoylcarnitine  (cytosol)
   Genes: CPT1A or CPT1C or CPT1B

147. Fatty Acid Beta Oxidation (C18->C18Oh), Mitochondrial
   FAD + H2O + stearoyl-CoA => FADH2 + (S)-3-Hydroxyoctadecanoyl Coenzyme A  (mitochondria)
   Genes: ACADVL or HADHA
   Evidence: PMID 11751554

148. Transport of (S)-3-Hydroxyoctadecanoyl Coenzyme A from Mitochondria into the Cytosol
   (S)-3-Hydroxyoctadecanoyl Coenzyme A [mitochondria] <=> (S)-3-Hydroxyoctadecanoyl Coenzyme A [cytosol]
   Genes: DBI
   Evidence: PMID 20511713, 11859412, 16908521, 8001684

149. Production of 3-Hydroxyoctadecanoylcarnitine
   L-carnitine + (S)-3-Hydroxyoctadecanoyl Coenzyme A <=> CoA + 3-Hydroxyoctadecanoyl Carnitine  (cytosol)
   Genes: CPT1A or CPT1C or CPT1B
   Evidence: PMID 7977144

150. Beta Oxidation of Fatty Acid, EC 4.2.1.74
   CoA + dihomo-gamma-linolenoyl-CoA + FAD + H2O + NAD+ => acetyl-CoA + FADH2 + gamma-linolenoyl-CoA + H+ + NADH  (mitochondria)
   Genes: ACADM or ACADS

151. Beta Oxidation of Fatty Acid, EC 4.2.1.74
   5 CoA + gamma-linolenoyl-CoA + 5 H2O + 5 NAD+ + 2 O2 => 5 acetyl-CoA + 5 H+ + 2 H2O2 + 5 NADH + octanoyl-CoA  (mitochondria)
   Genes: ACADM or ACADS

152. Fatty Acid Beta Oxidation (C18:3->C16:3), Mitochondrial
   CoA + FAD + gamma-linolenoyl-CoA + H2O + NAD+ => acetyl-CoA + FADH2 + H+ + NADH + 4,7,10-Hexadecatrienoyl Coenzyme A  (mitochondria)
   Genes: ACADVL or HADHA or HADHB
   Evidence: PMID 20195903, 20490924

Subsystem: Fatty acid oxidation